Pathway: Biosynthesis of secondary metabolites - Stenotrophomonas sp. LM091 (part 2 of 3)
KEGG pathway slm01110
Organism: Stenotrophomonas sp. LM091 (Prokaryotes > Bacteria > other Gammaproteobacteria > Stenotrophomonas)
Projected from a reference pathway through KEGG orthologs, so not all of it need apply to this organism.

Ubiquinone biosynthesis, prokaryotes, chorismate (+ polyprenyl-PP) => ubiquinol (module M00117, partly present):
5) 2-Polyprenyl-6-hydroxyphenol <=> 2-Polyprenyl-6-methoxyphenol. 2-Polyprenyl-6-hydroxyphenol + S-Adenosyl-L-methionine <=> 2-Polyprenyl-6-methoxyphenol + S-Adenosyl-L-homocysteine (R08769, EC 2.1.1.222). Catalysed by 2-polyprenyl-6-hydroxyphenyl methylase / 3-demethylubiquinone-9 3-methyltransferase: BIZ42_03345.
6) 2-Polyprenyl-6-methoxyphenol <=> 2-Methoxy-6-all-trans-polyprenyl-1,4-benzoquinol. 2-Polyprenyl-6-methoxyphenol + Oxygen <=> 2-Methoxy-6-all-trans-polyprenyl-1,4-benzoquinol + H2O (R12658, EC 1.14.13.-). Catalysed by 2-octaprenyl-6-methoxyphenol hydroxylase: BIZ42_12685.
7) 2-Methoxy-6-all-trans-polyprenyl-1,4-benzoquinol <=> 5-Methoxy-2-methyl-3-(all-trans-polyprenyl)benzene-1,4-diol. S-Adenosyl-L-methionine + 2-Methoxy-6-all-trans-polyprenyl-1,4-benzoquinol <=> S-Adenosyl-L-homocysteine + 5-Methoxy-2-methyl-3-(all-trans-polyprenyl)benzene-1,4-diol (R09737, EC 2.1.1.201). Catalysed by demethylmenaquinone methyltransferase / 2-methoxy-6-polyprenyl-1,4-benzoquinol methylase: BIZ42_06895.
8) 5-Methoxy-2-methyl-3-(all-trans-polyprenyl)benzene-1,4-diol <=> 3-Demethylubiquinol. 5-Methoxy-2-methyl-3-(all-trans-polyprenyl)benzene-1,4-diol + Reduced acceptor + Oxygen <=> 3-Demethylubiquinol + Acceptor + H2O (R12067, EC 1.14.99.60). Catalysed by 3-demethoxyubiquinol 3-hydroxylase: BIZ42_12690; 3-demethoxyubiquinol 3-hydroxylase: BIZ42_08050.
9) 3-Demethylubiquinol <=> Ubiquinol. S-Adenosyl-L-methionine + 3-Demethylubiquinol <=> S-Adenosyl-L-homocysteine + Ubiquinol (R12657, EC 2.1.1.64). Catalysed by 2-polyprenyl-6-hydroxyphenyl methylase / 3-demethylubiquinone-9 3-methyltransferase: BIZ42_03345.

Trehalose biosynthesis, D-glucose-1P => trehalose (module M00565, partly present):
1) D-Glucose 1-phosphate <=> ADP-glucose. Reaction R00948. No gene is listed for this step.
2) ADP-glucose <=> Amylose. ADP-glucose + Amylose <=> ADP + Amylose (R02421, EC 2.4.1.21). Catalysed by starch synthase: BIZ42_00765.
3) Amylose <=> Starch (R02110, EC 2.4.1.18). Catalysed by 1,4-alpha-glucan branching enzyme: BIZ42_00760.
4) Starch <=> Maltodextrin. Starch + n H2O <=> (n+1) Maltodextrin (R11261, EC 3.2.1.68). Catalysed by isoamylase: BIZ42_00740.
5) Maltodextrin <=> 1-alpha-D-[(1->4)-alpha-D-Glucosyl](n-1)-alpha-D-glucopyranoside (R01824, EC 5.4.99.15). Catalysed by (1->4)-alpha-D-glucan 1-alpha-D-glucosylmutase: BIZ42_00745.
6) 1-alpha-D-[(1->4)-alpha-D-Glucosyl](n-1)-alpha-D-glucopyranoside <=> alpha,alpha-Trehalose. 1-alpha-D-[(1->4)-alpha-D-Glucosyl](n-1)-alpha-D-glucopyranoside + H2O <=> alpha,alpha-Trehalose + Maltodextrin (R11256, EC 3.2.1.141). Catalysed by maltooligosyltrehalose trehalohydrolase: BIZ42_00755.

Ornithine-ammonia cycle (module M00978, partly present):
1) Ammonia <=> L-Glutamine. ATP + L-Glutamate + Ammonia <=> ADP + Orthophosphate + L-Glutamine (R00253, EC 6.3.1.2). Catalysed by glutamine synthetase: BIZ42_10130, BIZ42_15820.
2) L-Glutamine <=> Carbamoyl phosphate. 2 ATP + L-Glutamine + HCO3- + H2O <=> 2 ADP + Orthophosphate + L-Glutamate + Carbamoyl phosphate (R00575, EC 6.3.5.5). Catalysed by carbamoyl-phosphate synthase large subunit: BIZ42_18295; carbamoyl-phosphate synthase small subunit: BIZ42_18285.
3) Carbamoyl phosphate <=> L-Citrulline. Reaction R01398. No gene is listed for this step.
4) L-Citrulline <=> N-(L-Arginino)succinate. ATP + L-Citrulline + L-Aspartate <=> AMP + Diphosphate + N-(L-Arginino)succinate (R01954, EC 6.3.4.5). Catalysed by argininosuccinate synthase: BIZ42_03285.
5) N-(L-Arginino)succinate <=> L-Arginine. N-(L-Arginino)succinate <=> Fumarate + L-Arginine (R01086, EC 4.3.2.1). Catalysed by argininosuccinate lyase: BIZ42_03260.
6) L-Arginine <=> CO2 + Ammonia. Reaction R13308. No gene is listed for this step.

C10-C20 isoprenoid biosynthesis, bacteria (module M00364, partly present):
1) Dimethylallyl diphosphate + Isopentenyl diphosphate <=> Geranyl diphosphate. Dimethylallyl diphosphate + Isopentenyl diphosphate <=> Diphosphate + Geranyl diphosphate (R01658, EC 2.5.1.1). Catalysed by farnesyl diphosphate synthase: BIZ42_04095.
2) Geranyl diphosphate + Isopentenyl diphosphate <=> trans,trans-Farnesyl diphosphate. Geranyl diphosphate + Isopentenyl diphosphate <=> Diphosphate + trans,trans-Farnesyl diphosphate (R02003, EC 2.5.1.10). Catalysed by farnesyl diphosphate synthase: BIZ42_04095.
3) trans,trans-Farnesyl diphosphate + Isopentenyl diphosphate <=> Geranylgeranyl diphosphate. Reaction R02061. No gene is listed for this step.

Further reactions:
* 3-Oxo-OPC8-CoA <=> OPC6-CoA. OPC6-CoA + Acetyl-CoA <=> CoA + 3-Oxo-OPC8-CoA (R07891, EC 2.3.1.16). Catalysed by acetyl-CoA acyltransferase: BIZ42_17625.
* 3-Oxo-OPC6-CoA <=> OPC4-CoA. OPC4-CoA + Acetyl-CoA <=> CoA + 3-Oxo-OPC6-CoA (R07895, EC 2.3.1.16). Catalysed by acetyl-CoA acyltransferase: BIZ42_17625.
* 3-Oxo-OPC4-CoA <=> (+)-7-Isojasmonic acid CoA. (+)-7-Isojasmonic acid CoA + Acetyl-CoA <=> CoA + 3-Oxo-OPC4-CoA (R07899, EC 2.3.1.16). Catalysed by acetyl-CoA acyltransferase: BIZ42_17625.
* Acetyl-CoA <=> Acetoacetyl-CoA. 2 Acetyl-CoA <=> CoA + Acetoacetyl-CoA (R00238, EC 2.3.1.16, 2.3.1.9). Catalysed by acetyl-CoA C-acetyltransferase: BIZ42_04375, BIZ42_10190; acetyl-CoA acyltransferase: BIZ42_17625.
* Chorismate <=> Isochorismate (R01717, EC 5.4.4.2). Catalysed by isochorismate synthase: BIZ42_00695.
* 1,4-Dihydroxy-2-naphthoyl-CoA <=> 1,4-Dihydroxy-2-naphthoate. 1,4-Dihydroxy-2-naphthoyl-CoA + H2O <=> 1,4-Dihydroxy-2-naphthoate + CoA (R07262, EC 3.1.2.28). Catalysed by 1,4-dihydroxy-2-naphthoyl-CoA hydrolase: BIZ42_10095.
* 2-Phosphoglycolate <=> Glycolate. 2-Phosphoglycolate + H2O <=> Glycolate + Orthophosphate (R01334, EC 3.1.3.18). Catalysed by phosphoglycolate phosphatase: BIZ42_05620, BIZ42_11750.
* Hydrogen peroxide <=> Oxygen. 2 Hydrogen peroxide <=> Oxygen + 2 H2O (R00009, EC 1.11.1.6). Catalysed by catalase: BIZ42_04620, BIZ42_10780.
* Glycine <=> L-Serine. 5,10-Methylenetetrahydrofolate + Glycine + H2O <=> Tetrahydrofolate + L-Serine (R00945, EC 2.1.2.1). Catalysed by glycine hydroxymethyltransferase: glyA (BIZ42_12220).
* Hydroxypyruvate <=> D-Glycerate. D-Glycerate + NAD+ <=> Hydroxypyruvate + NADH + H+ (R01388, EC 1.1.1.81). Catalysed by glyoxylate/hydroxypyruvate/2-ketogluconate reductase: BIZ42_03890.
* Hydroxypyruvate <=> D-Glycerate. D-Glycerate + NADP+ <=> Hydroxypyruvate + NADPH + H+ (R01392, EC 1.1.1.79, 1.1.1.81). Catalysed by glyoxylate/hydroxypyruvate/2-ketogluconate reductase: BIZ42_03890.
* D-Glycerate <=> 3-Phospho-D-glycerate. ATP + D-Glycerate <=> ADP + 3-Phospho-D-glycerate (R01514, EC 2.7.1.31). Catalysed by D-glycerate 3-kinase: BIZ42_04780.
* Glycine <=> Ammonia. Glycine + Tetrahydrofolate + NAD+ <=> 5,10-Methylenetetrahydrofolate + Ammonia + CO2 + NADH + H+ (R01221, EC 1.4.1.27). Catalysed by glycine cleavage system P protein (glycine dehydrogenase): BIZ42_04605; dihydrolipoyl dehydrogenase: BIZ42_02255, BIZ42_02785, BIZ42_07185, BIZ42_17750; glycine cleavage system T protein (aminomethyltransferase): gcvT (BIZ42_04985); glycine cleavage system H protein: BIZ42_04980.
* Demethylmenaquinol <=> Menaquinol. Demethylmenaquinol + S-Adenosyl-L-methionine <=> Menaquinol + S-Adenosyl-L-homocysteine (R09736, EC 2.1.1.163). Catalysed by demethylmenaquinone methyltransferase / 2-methoxy-6-polyprenyl-1,4-benzoquinol methylase: BIZ42_06895.
* D-Fructose 6-phosphate <=> D-Mannose 6-phosphate. D-Mannose 6-phosphate <=> D-Fructose 6-phosphate (R00772, EC 5.3.1.8). Catalysed by mannose-1-phosphate guanylyltransferase / mannose-6-phosphate isomerase: BIZ42_11955.
* D-Mannose 6-phosphate <=> D-Mannose 1-phosphate (R01818, EC 5.4.2.8). Catalysed by phosphomannomutase / phosphoglucomutase: BIZ42_10995, BIZ42_11960.
* D-Mannose 1-phosphate <=> GDP-mannose. GTP + D-Mannose 1-phosphate <=> Diphosphate + GDP-mannose (R00885, EC 2.7.7.13). Catalysed by mannose-1-phosphate guanylyltransferase / mannose-6-phosphate isomerase: BIZ42_11955.
* L-Galactose <=> L-Galactono-1,4-lactone. L-Galactose + NAD+ <=> L-Galactono-1,4-lactone + NADH + H+ (R07675, EC 1.1.1.122). Catalysed by D-threo-aldose 1-dehydrogenase: BIZ42_00560, BIZ42_16690.
* Uroporphyrinogen III <=> Precorrin 2. 2 S-Adenosyl-L-methionine + Uroporphyrinogen III <=> 2 S-Adenosyl-L-homocysteine + Precorrin 2 (R03194, EC 2.1.1.107). Catalysed by uroporphyrin-III C-methyltransferase: BIZ42_10200.
* Anthraniloyl-CoA <=> 2-Methylquinolin-4-ol. Anthraniloyl-CoA + 2 Malonyl-CoA <=> 2-Methylquinolin-4-ol + 3 CO2 + 3 CoA (R12049, EC 2.3.1.-). Catalysed by acyl carrier protein: BIZ42_08855, BIZ42_08860, BIZ42_13820.
* Indoleglycerol phosphate <=> Indole. Indoleglycerol phosphate <=> Indole + D-Glyceraldehyde 3-phosphate (R02340, EC 4.2.1.20). Catalysed by tryptophan synthase alpha chain: BIZ42_03850; tryptophan synthase beta chain: BIZ42_03860.
* L-Methionine <=> S-Adenosyl-L-methionine. Orthophosphate + Diphosphate + S-Adenosyl-L-methionine <=> ATP + L-Methionine + H2O (R00177, EC 2.5.1.6). Catalysed by S-adenosylmethionine synthetase: BIZ42_12485.
* Prephenate <=> L-Arogenate. Oxaloacetate + L-Arogenate <=> L-Aspartate + Prephenate (R01731, EC 2.6.1.57). Catalysed by aromatic-amino-acid transaminase: BIZ42_09630.
* L-Arogenate <=> L-Phenylalanine. L-Arogenate <=> L-Phenylalanine + H2O + CO2 (R00691, EC 4.2.1.51). Catalysed by chorismate mutase / prephenate dehydratase: BIZ42_02375.
* O-Acetyl-L-serine + Hydrogen sulfide <=> L-Cysteine. O-Acetyl-L-serine + Hydrogen sulfide <=> L-Cysteine + Acetate (R00897, EC 2.5.1.47). Catalysed by cysteine synthase: BIZ42_07050.
* 3-Dehydroshikimate <=> 3,4-Dihydroxybenzoate. 3-Dehydroshikimate <=> 3,4-Dihydroxybenzoate + H2O (R01627, EC 4.2.1.118). Catalysed by 3-dehydroshikimate dehydratase: BIZ42_17435.
* L-Glutamate + L-Cysteine => gamma-L-Glutamyl-L-cysteine. ATP + L-Glutamate + L-Cysteine <=> ADP + Orthophosphate + gamma-L-Glutamyl-L-cysteine (R00894, EC 6.3.2.2). Catalysed by glutamate---cysteine ligase: BIZ42_06560.
* L-Histidine => Hercynine. L-Histidine + 3 S-Adenosyl-L-methionine + H+ <=> Hercynine + 3 S-Adenosyl-L-homocysteine (R01169, EC 2.1.1.44). Catalysed by L-histidine Nalpha-methyltransferase: BIZ42_09260.
* trans,trans-Farnesyl diphosphate <=> di-trans,poly-cis-Undecaprenyl diphosphate. trans,trans-Farnesyl diphosphate + 8 Isopentenyl diphosphate <=> di-trans,poly-cis-Undecaprenyl diphosphate + 8 Diphosphate (R06447, EC 2.5.1.31). Catalysed by undecaprenyl diphosphate synthase: BIZ42_15405.
* trans,trans-Farnesyl diphosphate <=> all-trans-Octaprenyl diphosphate. trans,trans-Farnesyl diphosphate + 5 Isopentenyl diphosphate <=> all-trans-Octaprenyl diphosphate + 5 Diphosphate (R09248, EC 2.5.1.90). Catalysed by octaprenyl-diphosphate synthase: BIZ42_14395.
* Acyl-carrier protein + Malonyl-CoA <=> Malonyl-[acyl-carrier protein]. Malonyl-CoA + Acyl-carrier protein <=> CoA + Malonyl-[acyl-carrier protein] (R01626, EC 2.3.1.39). Catalysed by [acyl-carrier-protein] S-malonyltransferase: BIZ42_00615, BIZ42_13810.
* Acetyl-CoA <=> Malonyl-CoA. ATP + Acetyl-CoA + HCO3- <=> ADP + Orthophosphate + Malonyl-CoA (R00742, EC 6.4.1.2). Catalysed by acetyl-CoA carboxylase, biotin carboxylase subunit: BIZ42_07755; acetyl-CoA carboxylase carboxyl transferase subunit alpha: BIZ42_15345; acetyl-CoA carboxylase carboxyl transferase subunit beta: BIZ42_03845; acetyl-CoA carboxylase biotin carboxyl carrier protein: BIZ42_07750.
* Acetate <=> Acetyl-CoA. ATP + Acetate + CoA <=> AMP + Diphosphate + Acetyl-CoA (R00235, EC 6.2.1.1). Catalysed by acetyl-CoA synthetase: BIZ42_09105.
* Propanoyl-CoA + Acetyl-CoA <=> 2-Methylacetoacetyl-CoA. Propanoyl-CoA + Acetyl-CoA <=> CoA + 2-Methylacetoacetyl-CoA (R00927, EC 2.3.1.16). Catalysed by acetyl-CoA acyltransferase: BIZ42_17625.
* cis-beta-D-Glucosyl-2-hydroxycinnamate <=> cis-2-Hydroxycinnamate. cis-beta-D-Glucosyl-2-hydroxycinnamate + H2O <=> cis-2-Hydroxycinnamate + D-Glucose (R04998, EC 3.2.1.21). Catalysed by beta-glucosidase: BIZ42_01270, BIZ42_07870, BIZ42_11255, BIZ42_16895.
* Acetaldehyde <=> Acetate. Acetaldehyde + NADP+ + H2O <=> Acetate + NADPH + H+ (R00711, EC 1.2.1.-). Catalysed by aldehyde dehydrogenase: BIZ42_09675.
* Malonyl-CoA <=> Dodecanoyl-[acyl-carrier protein]. Malonyl-CoA + Acetyl-CoA <=> Dodecanoyl-[acyl-carrier protein] (R11671). Catalysed by 3-oxoacyl-[acyl-carrier protein] reductase: BIZ42_08470, BIZ42_08790, BIZ42_10905, fabG (BIZ42_13815); [acyl-carrier-protein] S-malonyltransferase: BIZ42_00615, BIZ42_13810.
* Pyruvate <=> Phosphoenolpyruvate. ATP + Pyruvate + H2O <=> AMP + Phosphoenolpyruvate + Orthophosphate (R00199, EC 2.7.9.2). Catalysed by pyruvate, water dikinase: BIZ42_01635.
* Pyruvate <=> Phosphoenolpyruvate. ATP + Pyruvate <=> ADP + Phosphoenolpyruvate (R00200, EC 2.7.1.40). Catalysed by pyruvate kinase: BIZ42_05615.
* Pyruvate <=> Acetyl-CoA. Pyruvate + CoA + NAD+ <=> Acetyl-CoA + CO2 + NADH + H+ (R00209, EC 1.2.1.104). Catalysed by pyruvate dehydrogenase E1 component: BIZ42_10495, BIZ42_11410; dihydrolipoyl dehydrogenase: BIZ42_02255, BIZ42_02785, BIZ42_07185, BIZ42_17750; pyruvate dehydrogenase E2 component (dihydrolipoyllysine-residue acetyltransferase): BIZ42_07195.
* Sinapyl alcohol <=> Syringyl lignin (R03919, EC 1.11.1.21). Catalysed by catalase-peroxidase: BIZ42_14980.
* L-Tyrosine <=> 3-(4-Hydroxyphenyl)pyruvate. L-Tyrosine + 2-Oxoglutarate <=> 3-(4-Hydroxyphenyl)pyruvate + L-Glutamate (R00734, EC 2.6.1.57, 2.6.1.9). Catalysed by histidinol-phosphate aminotransferase: BIZ42_00940, BIZ42_02530, BIZ42_18075; aromatic-amino-acid transaminase: BIZ42_09630.
* Coniferyl alcohol <=> Guaiacyl lignin (R02596, EC 1.11.1.21). Catalysed by catalase-peroxidase: BIZ42_14980.
* 4-Coumaryl alcohol <=> p-Hydroxyphenyl lignin (R04007, EC 1.11.1.21). Catalysed by catalase-peroxidase: BIZ42_14980.
* Dimethylallyl diphosphate <=> tRNA containing 6-isopentenyladenosine. Dimethylallyl diphosphate + tRNA adenine <=> Diphosphate + tRNA containing 6-isopentenyladenosine (R01122, EC 2.5.1.75). Catalysed by tRNA dimethylallyltransferase: BIZ42_16630.
* Dimethylallyl diphosphate <=> 1-Hydroxy-2-methyl-2-butenyl 4-diphosphate. Dimethylallyl diphosphate + 2 Oxidized ferredoxin + H2O <=> 1-Hydroxy-2-methyl-2-butenyl 4-diphosphate + 2 Reduced ferredoxin + 2 H+ (R08210, EC 1.17.7.4). Catalysed by 4-hydroxy-3-methylbut-2-en-1-yl diphosphate reductase: BIZ42_14810.
* Menaquinone <=> Menaquinol. Menaquinone + H+ + NADH <=> Menaquinol + NAD+ (R02964, EC 1.6.5.2). Catalysed by NAD(P)H dehydrogenase (quinone): BIZ42_18955; NAD(P)H dehydrogenase (quinone): BIZ42_12855.
* Isochorismate <=> (2S,3S)-2,3-Dihydro-2,3-dihydroxybenzoate. Isochorismate + H2O <=> (2S,3S)-2,3-Dihydro-2,3-dihydroxybenzoate + Pyruvate (R03037, EC 3.3.2.1). Catalysed by bifunctional isochorismate lyase / aryl carrier protein: BIZ42_00685.
* (2S,3S)-2,3-Dihydro-2,3-dihydroxybenzoate <=> 2,3-Dihydroxybenzoate. (2S,3S)-2,3-Dihydro-2,3-dihydroxybenzoate + NAD+ <=> 2,3-Dihydroxybenzoate + NADH + H+ (R01505, EC 1.3.1.28). Catalysed by 2,3-dihydro-2,3-dihydroxybenzoate dehydrogenase: BIZ42_00670.
* 2,3-Dihydroxybenzoate <=> Enterochelin. 6 ATP + 3 2,3-Dihydroxybenzoate + 3 L-Serine <=> Enterochelin + 6 AMP + 6 Diphosphate (R07644, EC 6.3.2.14). Catalysed by bifunctional isochorismate lyase / aryl carrier protein: BIZ42_00685; L-serine---[L-seryl-carrier protein] ligase: BIZ42_00675.
* Phylloquinol <=> Phylloquinone. Phylloquinone + NADH + H+ <=> Phylloquinol + NAD+ (R03816, EC 1.6.5.2). Catalysed by NAD(P)H dehydrogenase (quinone): BIZ42_18955; NAD(P)H dehydrogenase (quinone): BIZ42_12855.
* L-Valine <=> 3-Methyl-2-oxobutanoic acid. L-Valine + Pyruvate <=> 3-Methyl-2-oxobutanoic acid + L-Alanine (R01215, EC 2.6.1.66). Catalysed by alanine-synthesizing transaminase: BIZ42_06430.
* L-Valine <=> 3-Methyl-2-oxobutanoic acid. L-Valine + H2O + NAD+ <=> 3-Methyl-2-oxobutanoic acid + Ammonia + NADH + H+ (R01434, EC 1.4.1.9). Catalysed by leucine dehydrogenase: BIZ42_04365.
* L-Isoleucine <=> (S)-3-Methyl-2-oxopentanoic acid. L-Isoleucine + NAD+ + H2O <=> (S)-3-Methyl-2-oxopentanoic acid + Ammonia + NADH + H+ (R02196, EC 1.4.1.9). Catalysed by leucine dehydrogenase: BIZ42_04365.
* 2-Oxoglutarate <=> Succinyl-CoA. 2-Oxoglutarate + CoA + NAD+ <=> Succinyl-CoA + CO2 + NADH + H+ (R08549, EC 1.2.1.105). Catalysed by 2-oxoglutarate dehydrogenase E1 component: BIZ42_02775; dihydrolipoyl dehydrogenase: BIZ42_02255, BIZ42_02785, BIZ42_07185, BIZ42_17750; 2-oxoglutarate dehydrogenase E2 component (dihydrolipoamide succinyltransferase): BIZ42_02780.
* L-Glutamate <=> 2-Oxoglutarate. 2 L-Glutamate + NADP+ <=> L-Glutamine + 2-Oxoglutarate + NADPH + H+ (R00114, EC 1.4.1.13). Catalysed by glutamate synthase (NADPH) large chain: BIZ42_09935; glutamate synthase (NADPH) small chain: BIZ42_09930.
* L-Glutamate <=> L-Glutamyl 5-phosphate. ATP + L-Glutamate <=> ADP + L-Glutamyl 5-phosphate (R00239, EC 2.7.2.11). Catalysed by glutamate 5-kinase: BIZ42_03250.
* L-Glutamate <=> N-Acetyl-L-glutamate. Acetyl-CoA + L-Glutamate <=> CoA + N-Acetyl-L-glutamate (R00259, EC 2.3.1.1). Catalysed by bifunctional N-acetylglutamate synthase/kinase: BIZ42_03275.
* N-Acetyl-L-glutamate <=> N-Acetyl-L-glutamate 5-phosphate. ATP + N-Acetyl-L-glutamate <=> ADP + N-Acetyl-L-glutamate 5-phosphate (R02649, EC 2.7.2.8). Catalysed by bifunctional N-acetylglutamate synthase/kinase: BIZ42_03275.
* Uroporphyrinogen I <=> Coproporphyrinogen I. Uroporphyrinogen I <=> Coproporphyrinogen I + 4 CO2 (R04972, EC 4.1.1.37). Catalysed by uroporphyrinogen decarboxylase: BIZ42_04805.
* Heme <=> Heme O. Heme + H2O + trans,trans-Farnesyl diphosphate <=> Heme O + Diphosphate (R07411, EC 2.5.1.141). Catalysed by heme o synthase: BIZ42_11190.
* Heme O <=> Heme A. Heme O + H2O + 2 Acceptor <=> Heme A + 2 Reduced acceptor (R07412, EC 1.17.99.9). Catalysed by heme a synthase: BIZ42_11185.
* Heme <=> Biliverdin-IX-delta. Heme + 3 Reduced acceptor + 3 Oxygen <=> Biliverdin-IX-delta + CO + Fe2+ + 3 Acceptor + 3 H2O (R11816, EC 1.14.99.58). Catalysed by heme oxygenase (biliverdin-IX-beta and delta-forming): BIZ42_06025.
* 3-Phospho-D-glycerate <=> 3-Phospho-D-glyceroyl phosphate. ATP + 3-Phospho-D-glycerate <=> ADP + 3-Phospho-D-glyceroyl phosphate (R01512, EC 2.7.2.3). Catalysed by phosphoglycerate kinase: BIZ42_05625.
* 3-Phospho-D-glycerate <=> 3-Phosphonooxypyruvate. 3-Phospho-D-glycerate + NAD+ <=> 3-Phosphonooxypyruvate + NADH + H+ (R01513, EC 1.1.1.95). Catalysed by D-3-phosphoglycerate dehydrogenase / 2-oxoglutarate reductase: BIZ42_18190.
* L-Serine <=> Pyruvate. L-Serine <=> Pyruvate + Ammonia (R00220, EC 4.3.1.17, 4.3.1.19). Catalysed by L-serine dehydratase: BIZ42_04855; threonine dehydratase: BIZ42_06125, BIZ42_08485.
* O-Phospho-L-serine <=> 3-Phosphonooxypyruvate. O-Phospho-L-serine + 2-Oxoglutarate <=> 3-Phosphonooxypyruvate + L-Glutamate (R04173, EC 2.6.1.52). Catalysed by phosphoserine aminotransferase: BIZ42_02380.
* L-Serine <=> L-Cysteine. L-Serine + Hydrogen sulfide <=> L-Cysteine + H2O (R00891, EC 4.2.1.22). Catalysed by cystathionine beta-synthase: BIZ42_11875.
* L-Serine <=> L-Cystathionine. L-Serine + L-Homocysteine <=> L-Cystathionine + H2O (R01290, EC 4.2.1.22). Catalysed by cystathionine beta-synthase: BIZ42_11875.
* L-Cystathionine <=> L-Cysteine. L-Cystathionine + H2O <=> L-Cysteine + Ammonia + 2-Oxobutanoate (R01001, EC 4.4.1.1). Catalysed by cystathionine gamma-lyase: BIZ42_11880.
* L-Homocysteine <=> L-Methionine. 5-Methyltetrahydrofolate + L-Homocysteine <=> Tetrahydrofolate + L-Methionine (R00946, EC 2.1.1.13). Catalysed by 5-methyltetrahydrofolate--homocysteine methyltransferase: BIZ42_02665, BIZ42_02670.
* 2-(2'-Methylthio)ethylmalic acid <=> 3-(2'-Methylthio)ethylmalic acid (R08620, EC 4.2.1.170). Catalysed by 3-isopropylmalate/(R)-2-methylmalate dehydratase large subunit: BIZ42_06135.
* 2-Oxo-5-methylthiopentanoic acid <=> Homomethionine. 2-Oxo-5-methylthiopentanoic acid + L-Amino acid <=> Homomethionine + 2-Oxo acid (R08622, EC 2.6.1.-). Catalysed by branched-chain amino acid aminotransferase: BIZ42_12835.
* L-Homocysteine <=> L-Methionine. 5-Methyltetrahydropteroyltri-L-glutamate + L-Homocysteine <=> Tetrahydropteroyltri-L-glutamate + L-Methionine (R04405, EC 2.1.1.14). Catalysed by 5-methyltetrahydropteroyltriglutamate--homocysteine methyltransferase: BIZ42_10515.
* 2-Phospho-D-glycerate <=> Phosphoenolpyruvate. 2-Phospho-D-glycerate <=> Phosphoenolpyruvate + H2O (R00658, EC 4.2.1.11). Catalysed by enolase 1/2/3: BIZ42_16550.
* 2-Phospho-D-glycerate <=> 3-Phospho-D-glycerate (R01518, EC 5.4.2.11). Catalysed by 2,3-bisphosphoglycerate-dependent phosphoglycerate mutase: gpmA (BIZ42_15075).
* Ammonia <=> L-Glutamine. L-Glutamine + H2O <=> L-Glutamate + Ammonia (R00256, EC 6.3.5.5). Catalysed by carbamoyl-phosphate synthase large subunit: BIZ42_18295; carbamoyl-phosphate synthase small subunit: BIZ42_18285.
* L-Proline <=> (S)-1-Pyrroline-5-carboxylate. L-Proline + NAD+ <=> (S)-1-Pyrroline-5-carboxylate + NADH + H+ (R01248, EC 1.5.1.2). Catalysed by pyrroline-5-carboxylate reductase: BIZ42_13995.
* L-Proline <=> (S)-1-Pyrroline-5-carboxylate. L-Proline + NADP+ <=> (S)-1-Pyrroline-5-carboxylate + NADPH + H+ (R01251, EC 1.5.1.2). Catalysed by pyrroline-5-carboxylate reductase: BIZ42_13995.
* L-Proline <=> (S)-1-Pyrroline-5-carboxylate. L-Proline + Quinone <=> (S)-1-Pyrroline-5-carboxylate + Hydroquinone (R01253, EC 1.5.5.2). Catalysed by RHH-type transcriptional regulator, proline utilization regulon repressor / proline dehydrogenase / delta 1-pyrroline-5-carboxylate dehydrogenase: BIZ42_11140.
* ATP + Glycerol <=> ADP + sn-Glycerol 3-phosphate (R00847, EC 2.7.1.30). Catalysed by glycerol kinase: BIZ42_07215.
* Phosphatidate <=> CDP-diacylglycerol. CDP-diacylglycerol + H2O <=> CMP + Phosphatidate (R01797, EC 3.6.1.26). Catalysed by CDP-diacylglycerol pyrophosphatase: BIZ42_01175.
* CDP-diacylglycerol <=> Phosphatidylserine. CDP-diacylglycerol + L-Serine <=> CMP + Phosphatidylserine (R01800, EC 2.7.8.8). Catalysed by CDP-diacylglycerol---serine O-phosphatidyltransferase: BIZ42_01610, BIZ42_12020.
* Phosphatidylserine <=> Phosphatidylethanolamine. Phosphatidylserine <=> Phosphatidylethanolamine + CO2 (R02055, EC 4.1.1.65). Catalysed by phosphatidylserine decarboxylase: BIZ42_03910.
* Phosphatidate <=> CDP-diacylglycerol. CTP + Phosphatidate <=> Diphosphate + CDP-diacylglycerol (R01799, EC 2.7.7.41). Catalysed by phosphatidate cytidylyltransferase: BIZ42_15400.
* 1,2-Diacyl-sn-glycerol <=> Phosphatidate. ATP + 1,2-Diacyl-sn-glycerol <=> ADP + Phosphatidate (R02240, EC 2.7.1.107). Catalysed by diacylglycerol kinase (ATP): BIZ42_12600.
* Phosphatidylcholine <=> (9Z,12Z,15Z)-Octadecatrienoic acid. Phosphatidylcholine + H2O <=> 1-Acyl-sn-glycero-3-phosphocholine + (9Z,12Z,15Z)-Octadecatrienoic acid (R07859, EC 3.1.1.4). Catalysed by phospholipase A1/A2: BIZ42_02865.
* Phosphatidylcholine <=> (9Z,12Z,15Z)-Octadecatrienoic acid. Phosphatidylcholine + H2O <=> 2-Acyl-sn-glycero-3-phosphocholine + (9Z,12Z,15Z)-Octadecatrienoic acid (R07860, EC 3.1.1.32). Catalysed by phospholipase A1/A2: BIZ42_02865; cGAMP-activated phospholipase: BIZ42_02015.
* ADP <=> ATP. ATP + NDP <=> ADP + Nucleoside triphosphate (R00331, EC 2.7.4.6). Catalysed by nucleoside-diphosphate kinase: BIZ42_17640.
* L-Glutamate 5-semialdehyde <=> L-Glutamyl 5-phosphate. L-Glutamate 5-semialdehyde + Orthophosphate + NADP+ <=> L-Glutamyl 5-phosphate + NADPH + H+ (R03313, EC 1.2.1.41). Catalysed by glutamate-5-semialdehyde dehydrogenase: BIZ42_03245.
* N-Acetyl-L-glutamate 5-semialdehyde <=> N-Acetyl-L-glutamate 5-phosphate. N-Acetyl-L-glutamate 5-semialdehyde + Orthophosphate + NADP+ <=> N-Acetyl-L-glutamate 5-phosphate + NADPH + H+ (R03443, EC 1.2.1.38). Catalysed by N-acetyl-gamma-glutamyl-phosphate reductase: BIZ42_03265.
* S-Adenosylmethioninamine + Putrescine <=> Spermidine. S-Adenosylmethioninamine + Putrescine <=> 5'-Methylthioadenosine + Spermidine (R01920, EC 2.5.1.16). Catalysed by spermidine synthase: BIZ42_08330.
